# Biosynthesis of amino acids - Lentzea guizhouensis
KEGG pathway led01230
Organism: Lentzea guizhouensis (Prokaryotes > Bacteria > Actinomycetota > Lentzea)
Projected from a reference pathway through KEGG orthologs, so not all of it need apply to this organism.
Class: Pathway map

This map presents a modular architecture of the biosynthesis pathways of twenty amino acids, which may be viewed as consisting of the core part and its extensions. The core part is the KEGG module for conversion of three-carbon compounds from glyceraldehyde-3P to pyruvate, together with the pathways around serine and glycine. This KEGG module is the most conserved one in the KEGG MODULE database and is found in almost all the completely sequenced genomes. The extensions are the pathways containing the reaction modules RM001, RM033, RM032, and RM002 for biosynthesis of branched-chain amino acids (left) and basic amino acids (bottom), and the pathways for biosynthesis of histidine and aromatic amino acids (top right). It is interesting to note that the so-called essential amino acids that cannot be synthesized in human and other organisms generally appear in these extensions. Furthermore, the bottom extension of basic amino acids appears to be most divergent containing multiple pathways for lysine biosynthesis and multiple gene sets for arginine biosynthesis.

## Valine/isoleucine biosynthesis, pyruvate => valine / 2-oxobutanoate => isoleucine (module M00019, complete in this genome)
1) Pyruvate => (S)-2-Acetolactate. (S)-2-Acetolactate + CO2 <=> 2 Pyruvate (R00226, EC 2.2.1.6). Catalysed by acetolactate synthase I/II/III large subunit: BBK82_02635, BBK82_03980, BBK82_21430, BBK82_23850, BBK82_25335, BBK82_41090; acetolactate synthase I/III small subunit: BBK82_02630, BBK82_21435.
2) (S)-2-Acetolactate <=> 3-Hydroxy-3-methyl-2-oxobutanoic acid (R05071, EC 1.1.1.86). Catalysed by ketol-acid reductoisomerase: BBK82_21440.
3) 3-Hydroxy-3-methyl-2-oxobutanoic acid => (R)-2,3-Dihydroxy-3-methylbutanoate. (R)-2,3-Dihydroxy-3-methylbutanoate + NADP+ <=> 3-Hydroxy-3-methyl-2-oxobutanoic acid + NADPH + H+ (R04440, EC 1.1.1.86). Catalysed by ketol-acid reductoisomerase: BBK82_21440.
  Alternative to steps 2-3: (S)-2-Acetolactate => (R)-2,3-Dihydroxy-3-methylbutanoate. (R)-2,3-Dihydroxy-3-methylbutanoate + NADP+ <=> (S)-2-Acetolactate + NADPH + H+ (R04439, EC 1.1.1.86). Catalysed by ketol-acid reductoisomerase: BBK82_21440.
4) (R)-2,3-Dihydroxy-3-methylbutanoate => 3-Methyl-2-oxobutanoic acid. (R)-2,3-Dihydroxy-3-methylbutanoate <=> 3-Methyl-2-oxobutanoic acid + H2O (R04441, EC 4.2.1.9). Catalysed by dihydroxy-acid dehydratase: BBK82_21415, BBK82_28905.
5) 3-Methyl-2-oxobutanoic acid <=> L-Valine. L-Valine + 2-Oxoglutarate <=> 3-Methyl-2-oxobutanoic acid + L-Glutamate (R01214, EC 2.6.1.42). Catalysed by branched-chain amino acid aminotransferase: BBK82_02360.
6) New starting compound: 2-Oxobutanoate => (S)-2-Aceto-2-hydroxybutanoate. Pyruvate + 2-Oxobutanoate <=> (S)-2-Aceto-2-hydroxybutanoate + CO2 (R08648, EC 2.2.1.6). Catalysed by acetolactate synthase I/II/III large subunit: BBK82_02635, BBK82_03980, BBK82_21430, BBK82_23850, BBK82_25335, BBK82_41090; acetolactate synthase I/III small subunit: BBK82_02630, BBK82_21435.
7) (S)-2-Aceto-2-hydroxybutanoate <=> (R)-3-Hydroxy-3-methyl-2-oxopentanoate (R05069, EC 1.1.1.86). Catalysed by ketol-acid reductoisomerase: BBK82_21440.
8) (R)-3-Hydroxy-3-methyl-2-oxopentanoate => (R)-2,3-Dihydroxy-3-methylpentanoate. (R)-2,3-Dihydroxy-3-methylpentanoate + NADP+ <=> (R)-3-Hydroxy-3-methyl-2-oxopentanoate + NADPH + H+ (R05068, EC 1.1.1.86). Catalysed by ketol-acid reductoisomerase: BBK82_21440.
9) (R)-2,3-Dihydroxy-3-methylpentanoate => (S)-3-Methyl-2-oxopentanoic acid. (R)-2,3-Dihydroxy-3-methylpentanoate <=> (S)-3-Methyl-2-oxopentanoic acid + H2O (R05070, EC 4.2.1.9). Catalysed by dihydroxy-acid dehydratase: BBK82_21415, BBK82_28905.
10) (S)-3-Methyl-2-oxopentanoic acid <=> L-Isoleucine. L-Isoleucine + 2-Oxoglutarate <=> (S)-3-Methyl-2-oxopentanoic acid + L-Glutamate (R02199, EC 2.6.1.42). Catalysed by branched-chain amino acid aminotransferase: BBK82_02360.

## Lysine biosynthesis, succinyl-DAP pathway, aspartate => lysine (module M00016, complete in this genome)
1) L-Aspartate => 4-Phospho-L-aspartate. ATP + L-Aspartate <=> ADP + 4-Phospho-L-aspartate (R00480, EC 2.7.2.4). Catalysed by aspartate kinase: BBK82_13225, BBK82_37150.
2) 4-Phospho-L-aspartate => L-Aspartate 4-semialdehyde. L-Aspartate 4-semialdehyde + Orthophosphate + NADP+ <=> 4-Phospho-L-aspartate + NADPH + H+ (R02291, EC 1.2.1.11). Catalysed by aspartate-semialdehyde dehydrogenase: BBK82_13220.
3) L-Aspartate 4-semialdehyde => (2S,4S)-4-Hydroxy-2,3,4,5-tetrahydrodipicolinate. L-Aspartate 4-semialdehyde + Pyruvate <=> (2S,4S)-4-Hydroxy-2,3,4,5-tetrahydrodipicolinate + H2O (R10147, EC 4.3.3.7). Catalysed by 4-hydroxy-tetrahydrodipicolinate synthase: BBK82_12070, BBK82_22705, BBK82_25280, BBK82_37795.
4) (2S,4S)-4-Hydroxy-2,3,4,5-tetrahydrodipicolinate => 2,3,4,5-Tetrahydrodipicolinate. 2,3,4,5-Tetrahydrodipicolinate + NAD+ + H2O <=> (2S,4S)-4-Hydroxy-2,3,4,5-tetrahydrodipicolinate + NADH + H+ (R04198, EC 1.17.1.8). Catalysed by 4-hydroxy-tetrahydrodipicolinate reductase: BBK82_22620. Alternatively: 2,3,4,5-Tetrahydrodipicolinate + NADP+ + H2O <=> (2S,4S)-4-Hydroxy-2,3,4,5-tetrahydrodipicolinate + NADPH + H+ (R04199, EC 1.17.1.8). Catalysed by 4-hydroxy-tetrahydrodipicolinate reductase: BBK82_22620.
5) 2,3,4,5-Tetrahydrodipicolinate => N-Succinyl-2-L-amino-6-oxoheptanedioate. Succinyl-CoA + 2,3,4,5-Tetrahydrodipicolinate + H2O <=> CoA + N-Succinyl-2-L-amino-6-oxoheptanedioate (R04365, EC 2.3.1.117). Catalysed by 2,3,4,5-tetrahydropyridine-2,6-dicarboxylate N-succinyltransferase: BBK82_09640.
6) N-Succinyl-2-L-amino-6-oxoheptanedioate => N-Succinyl-LL-2,6-diaminoheptanedioate. N-Succinyl-LL-2,6-diaminoheptanedioate + 2-Oxoglutarate <=> N-Succinyl-2-L-amino-6-oxoheptanedioate + L-Glutamate (R04475, EC 2.6.1.17). Catalysed by acetylornithine/N-succinyldiaminopimelate aminotransferase: BBK82_24605; N-succinyldiaminopimelate aminotransferase: BBK82_16555.
7) N-Succinyl-LL-2,6-diaminoheptanedioate => LL-2,6-Diaminoheptanedioate. N-Succinyl-LL-2,6-diaminoheptanedioate + H2O <=> Succinate + LL-2,6-Diaminoheptanedioate (R02734, EC 3.5.1.18). Catalysed by succinyl-diaminopimelate desuccinylase: BBK82_09625.
8) LL-2,6-Diaminoheptanedioate <=> meso-2,6-Diaminoheptanedioate (R02735, EC 5.1.1.7). Catalysed by diaminopimelate epimerase: BBK82_01840.
9) meso-2,6-Diaminoheptanedioate => L-Lysine. meso-2,6-Diaminoheptanedioate <=> L-Lysine + CO2 (R00451, EC 4.1.1.20). Catalysed by diaminopimelate decarboxylase: BBK82_20545, BBK82_26285, BBK82_35030, BBK82_43305.

## Methionine biosynthesis, aspartate => homoserine => methionine (module M00017, complete in this genome)
1) L-Aspartate => 4-Phospho-L-aspartate. Reaction R00480 (BBK82_13225, BBK82_37150), as in step 1 of module M00016.
2) 4-Phospho-L-aspartate => L-Aspartate 4-semialdehyde. Reaction R02291 (BBK82_13220), as in step 2 of module M00016.
3) L-Aspartate 4-semialdehyde => L-Homoserine. L-Homoserine + NAD+ <=> L-Aspartate 4-semialdehyde + NADH + H+ (R01773, EC 1.1.1.3). Catalysed by homoserine dehydrogenase: BBK82_20550. Alternatively: L-Homoserine + NADP+ <=> L-Aspartate 4-semialdehyde + NADPH + H+ (R01775, EC 1.1.1.3). Catalysed by homoserine dehydrogenase: BBK82_20550.
4) L-Homoserine => O-Succinyl-L-homoserine. Succinyl-CoA + L-Homoserine <=> CoA + O-Succinyl-L-homoserine (R01777, EC 2.3.1.46). Catalysed by homoserine O-acetyltransferase/O-succinyltransferase: BBK82_19800.
5) O-Succinyl-L-homoserine => L-Cystathionine. O-Succinyl-L-homoserine + L-Cysteine <=> L-Cystathionine + Succinate (R03260, EC 2.5.1.48). Catalysed by cystathionine gamma-synthase: BBK82_10055.
6) From the product of step 3: L-Homoserine => O-Phospho-L-homoserine. ATP + L-Homoserine <=> ADP + O-Phospho-L-homoserine (R01771, EC 2.7.1.39). Catalysed by homoserine kinase: BBK82_20560.
7) O-Phospho-L-homoserine => L-Cystathionine. Reaction R13363. No gene is listed for this step.
8) L-Cystathionine => L-Homocysteine. L-Cystathionine + H2O <=> L-Homocysteine + Ammonia + Pyruvate (R01286, EC 4.4.1.13). Catalysed by cysteine-S-conjugate beta-lyase: BBK82_10345, BBK82_32700.
9) L-Homocysteine => L-Methionine. 5-Methyltetrahydrofolate + L-Homocysteine <=> Tetrahydrofolate + L-Methionine (R00946, EC 2.1.1.13). Catalysed by 5-methyltetrahydrofolate--homocysteine methyltransferase: BBK82_44410, BBK82_45395.

## Ornithine biosynthesis, glutamate => ornithine (module M00028, complete in this genome)
1) L-Glutamate => N-Acetyl-L-glutamate. Acetyl-CoA + L-Glutamate <=> CoA + N-Acetyl-L-glutamate (R00259, EC 2.3.1.1). Catalysed by amino-acid N-acetyltransferase: BBK82_22755; glutamate N-acetyltransferase / amino-acid N-acetyltransferase: BBK82_24595; N-acetylglutamate synthase: BBK82_09660, BBK82_41050.
2) N-Acetyl-L-glutamate => N-Acetyl-L-glutamate 5-phosphate. ATP + N-Acetyl-L-glutamate <=> ADP + N-Acetyl-L-glutamate 5-phosphate (R02649, EC 2.7.2.8). Catalysed by acetylglutamate kinase: BBK82_24600.
3) N-Acetyl-L-glutamate 5-phosphate => N-Acetyl-L-glutamate 5-semialdehyde. N-Acetyl-L-glutamate 5-semialdehyde + Orthophosphate + NADP+ <=> N-Acetyl-L-glutamate 5-phosphate + NADPH + H+ (R03443, EC 1.2.1.38). Catalysed by N-acetyl-gamma-glutamyl-phosphate reductase: BBK82_24590.
4) N-Acetyl-L-glutamate 5-semialdehyde => N-Acetylornithine. N-Acetylornithine + 2-Oxoglutarate <=> N-Acetyl-L-glutamate 5-semialdehyde + L-Glutamate (R02283, EC 2.6.1.11). Catalysed by acetylornithine/N-succinyldiaminopimelate aminotransferase: BBK82_24605.
5) N-Acetylornithine => L-Ornithine. N-Acetylornithine + H2O <=> Acetate + L-Ornithine (R00669, EC 3.5.1.16). Catalysed by acetylornithine deacetylase: BBK82_30250, BBK82_32750. Alternatively: N-Acetylornithine + L-Glutamate <=> L-Ornithine + N-Acetyl-L-glutamate (R02282, EC 2.3.1.35). Catalysed by glutamate N-acetyltransferase / amino-acid N-acetyltransferase: BBK82_24595.

## Glycolysis, core module involving three-carbon compounds (module M00002, complete in this genome)
1) Glycerone phosphate <=> D-Glyceraldehyde 3-phosphate. D-Glyceraldehyde 3-phosphate <=> Glycerone phosphate (R01015, EC 5.3.1.1). Catalysed by triosephosphate isomerase (TIM): BBK82_27410.
2) D-Glyceraldehyde 3-phosphate <=> 3-Phospho-D-glyceroyl phosphate. D-Glyceraldehyde 3-phosphate + Orthophosphate + NAD+ <=> 3-Phospho-D-glyceroyl phosphate + NADH + H+ (R01061, EC 1.2.1.12). Catalysed by glyceraldehyde 3-phosphate dehydrogenase (phosphorylating): BBK82_27400.
3) 3-Phospho-D-glyceroyl phosphate <=> 3-Phospho-D-glycerate. ATP + 3-Phospho-D-glycerate <=> ADP + 3-Phospho-D-glyceroyl phosphate (R01512, EC 2.7.2.3). Catalysed by phosphoglycerate kinase: BBK82_27405.
4) 3-Phospho-D-glycerate <=> 2-Phospho-D-glycerate. 2-Phospho-D-glycerate <=> 3-Phospho-D-glycerate (R01518, EC 5.4.2.11). Catalysed by 2,3-bisphosphoglycerate-dependent phosphoglycerate mutase: BBK82_16740, BBK82_17495.
5) 2-Phospho-D-glycerate <=> Phosphoenolpyruvate. 2-Phospho-D-glycerate <=> Phosphoenolpyruvate + H2O (R00658, EC 4.2.1.11). Catalysed by enolase 1/2/3: BBK82_10305, BBK82_35320.
6) Phosphoenolpyruvate => Pyruvate. ATP + Pyruvate <=> ADP + Phosphoenolpyruvate (R00200, EC 2.7.1.40). Catalysed by pyruvate kinase: BBK82_23455.

## Pentose phosphate pathway, non-oxidative phase, fructose-6P => ribose-5P (module M00007, complete in this genome)
1) D-Fructose 6-phosphate + D-Glyceraldehyde 3-phosphate <=> D-Erythrose 4-phosphate + D-Xylulose 5-phosphate (R01067, EC 2.2.1.1). Catalysed by transketolase: BBK82_23265, BBK82_23270, BBK82_27510, BBK82_33535, BBK82_33540.
2) D-Erythrose 4-phosphate + D-Fructose 6-phosphate <=> Sedoheptulose 7-phosphate + D-Glyceraldehyde 3-phosphate. Sedoheptulose 7-phosphate + D-Glyceraldehyde 3-phosphate <=> D-Erythrose 4-phosphate + D-Fructose 6-phosphate (R08575, EC 2.2.1.2). Catalysed by transaldolase: BBK82_03970, BBK82_27505.
3) Sedoheptulose 7-phosphate + D-Glyceraldehyde 3-phosphate <=> D-Ribose 5-phosphate + D-Xylulose 5-phosphate (R01641, EC 2.2.1.1). Catalysed by transketolase: BBK82_23265, BBK82_23270, BBK82_27510, BBK82_33535, BBK82_33540.
4) D-Xylulose 5-phosphate <=> D-Ribulose 5-phosphate. D-Ribulose 5-phosphate <=> D-Xylulose 5-phosphate (R01529, EC 5.1.3.1). Catalysed by ribulose-phosphate 3-epimerase: BBK82_45750.
5) D-Ribulose 5-phosphate <=> D-Ribose 5-phosphate. D-Ribose 5-phosphate <=> D-Ribulose 5-phosphate (R01056, EC 5.3.1.6). Catalysed by ribose 5-phosphate isomerase B: BBK82_04765.

## Serine biosynthesis, glycerate-3P => serine (module M00020, complete in this genome)
1) 3-Phospho-D-glycerate <=> 3-Phosphonooxypyruvate. 3-Phospho-D-glycerate + NAD+ <=> 3-Phosphonooxypyruvate + NADH + H+ (R01513, EC 1.1.1.95). Catalysed by D-3-phosphoglycerate dehydrogenase / 2-oxoglutarate reductase: BBK82_21450.
2) 3-Phosphonooxypyruvate <=> O-Phospho-L-serine. O-Phospho-L-serine + 2-Oxoglutarate <=> 3-Phosphonooxypyruvate + L-Glutamate (R04173, EC 2.6.1.52). Catalysed by phosphoserine aminotransferase: BBK82_11350.
3) O-Phospho-L-serine => L-Serine. O-Phospho-L-serine + H2O <=> L-Serine + Orthophosphate (R00582, EC 3.1.3.3). Catalysed by phosphoserine phosphatase: BBK82_06250.

## Citrate cycle, first carbon oxidation, oxaloacetate => 2-oxoglutarate (module M00010, complete in this genome)
1) Oxaloacetate + Acetyl-CoA => Citrate. Citrate + CoA <=> Acetyl-CoA + H2O + Oxaloacetate (R00351, EC 2.3.3.1). Catalysed by citrate synthase: BBK82_11235, BBK82_28555, BBK82_28560, BBK82_44525.
2) Citrate => Isocitrate. Citrate <=> cis-Aconitate + H2O (R01325, EC 4.2.1.3). Catalysed by aconitate hydratase: acnA (BBK82_45705). Then: Isocitrate <=> cis-Aconitate + H2O (R01900, EC 4.2.1.3). Catalysed by aconitate hydratase: acnA. Alternatively: Citrate <=> Isocitrate (R01324, EC 4.2.1.3). Catalysed by aconitate hydratase: acnA.
3) Isocitrate => 2-Oxoglutarate. Isocitrate + NADP+ <=> Oxalosuccinate + NADPH + H+ (R01899, EC 1.1.1.42). Catalysed by isocitrate dehydrogenase: BBK82_18410. Then: Oxalosuccinate <=> 2-Oxoglutarate + CO2 (R00268, EC 1.1.1.42). Catalysed by isocitrate dehydrogenase: BBK82_18410. Alternatively: Isocitrate + NADP+ <=> 2-Oxoglutarate + CO2 + NADPH + H+ (R00267, EC 1.1.1.42). Catalysed by isocitrate dehydrogenase: BBK82_18410.

## Proline biosynthesis, glutamate => proline (module M00015, complete in this genome)
1) L-Glutamate => L-Glutamyl 5-phosphate. ATP + L-Glutamate <=> ADP + L-Glutamyl 5-phosphate (R00239, EC 2.7.2.11). Catalysed by glutamate 5-kinase: BBK82_04435.
2) L-Glutamyl 5-phosphate => L-Glutamate 5-semialdehyde. L-Glutamate 5-semialdehyde + Orthophosphate + NADP+ <=> L-Glutamyl 5-phosphate + NADPH + H+ (R03313, EC 1.2.1.41). Catalysed by glutamate-5-semialdehyde dehydrogenase: BBK82_04380, BBK82_26260.
3) L-Glutamate 5-semialdehyde => (S)-1-Pyrroline-5-carboxylate. L-Glutamate 5-semialdehyde <=> (S)-1-Pyrroline-5-carboxylate + H2O (R03314). Non-enzymatic.
4) (S)-1-Pyrroline-5-carboxylate => L-Proline. L-Proline + NADP+ <=> (S)-1-Pyrroline-5-carboxylate + NADPH + H+ (R01251, EC 1.5.1.2). Catalysed by pyrroline-5-carboxylate reductase: BBK82_16780.

## Arginine biosynthesis, ornithine => arginine (module M00844, complete in this genome)
1) Carbamoyl phosphate + L-Ornithine => L-Citrulline. Carbamoyl phosphate + L-Ornithine <=> Orthophosphate + L-Citrulline (R01398, EC 2.1.3.3). Catalysed by ornithine carbamoyltransferase: BBK82_24610.
2) L-Citrulline + L-Aspartate => N-(L-Arginino)succinate. ATP + L-Citrulline + L-Aspartate <=> AMP + Diphosphate + N-(L-Arginino)succinate (R01954, EC 6.3.4.5). Catalysed by argininosuccinate synthase: BBK82_23940, BBK82_40475.
3) N-(L-Arginino)succinate => L-Arginine + Fumarate. N-(L-Arginino)succinate <=> Fumarate + L-Arginine (R01086, EC 4.3.2.1). Catalysed by argininosuccinate lyase: BBK82_24625.

## Cysteine biosynthesis, homocysteine + serine => cysteine (module M00338, complete in this genome)
1) L-Serine + L-Homocysteine => L-Cystathionine. L-Serine + L-Homocysteine <=> L-Cystathionine + H2O (R01290, EC 4.2.1.22). Catalysed by cystathionine beta-synthase: BBK82_10065.
2) L-Cystathionine => L-Cysteine. L-Cystathionine + H2O <=> L-Cysteine + Ammonia + 2-Oxobutanoate (R01001, EC 4.4.1.1). Catalysed by cystathionine gamma-lyase: BBK82_21590.

## Histidine biosynthesis, PRPP => histidine (module M00026, partly present)
1) 5-Phospho-alpha-D-ribose 1-diphosphate => 1-(5-Phospho-D-ribosyl)-ATP. 1-(5-Phospho-D-ribosyl)-ATP + Diphosphate <=> ATP + 5-Phospho-alpha-D-ribose 1-diphosphate (R01071, EC 2.4.2.17). Catalysed by ATP phosphoribosyltransferase: BBK82_45360.
2) 1-(5-Phospho-D-ribosyl)-ATP => Phosphoribosyl-AMP. 1-(5-Phospho-D-ribosyl)-ATP + H2O <=> Phosphoribosyl-AMP + Diphosphate (R04035, EC 3.6.1.31). Catalysed by phosphoribosyl-ATP pyrophosphohydrolase: BBK82_45365.
3) Phosphoribosyl-AMP => 5-(5-Phospho-D-ribosylaminoformimino)-1-(5-phosphoribosyl)-imidazole-4-carboxamide. Phosphoribosyl-AMP + H2O <=> 5-(5-Phospho-D-ribosylaminoformimino)-1-(5-phosphoribosyl)-imidazole-4-carboxamide (R04037, EC 3.5.4.19). Catalysed by phosphoribosyl-AMP cyclohydrolase: BBK82_23320.
4) 5-(5-Phospho-D-ribosylaminoformimino)-1-(5-phosphoribosyl)-imidazole-4-carboxamide <=> N-(5'-Phospho-D-1'-ribulosylformimino)-5-amino-1-(5''-phospho-D-ribosyl)-4-imidazolecarboxamide (R04640, EC 5.3.1.16). Catalysed by phosphoribosyl isomerase A: BBK82_23295.
5) N-(5'-Phospho-D-1'-ribulosylformimino)-5-amino-1-(5''-phospho-D-ribosyl)-4-imidazolecarboxamide => D-erythro-1-(Imidazol-4-yl)glycerol 3-phosphate. N-(5'-Phospho-D-1'-ribulosylformimino)-5-amino-1-(5''-phospho-D-ribosyl)-4-imidazolecarboxamide + L-Glutamine <=> D-erythro-1-(Imidazol-4-yl)glycerol 3-phosphate + 1-(5'-Phosphoribosyl)-5-amino-4-imidazolecarboxamide + L-Glutamate (R04558, EC 4.3.2.10). Catalysed by imidazole glycerol-phosphate synthase subunit HisH: BBK82_23285.
6) D-erythro-1-(Imidazol-4-yl)glycerol 3-phosphate => 3-(Imidazol-4-yl)-2-oxopropyl phosphate. D-erythro-1-(Imidazol-4-yl)glycerol 3-phosphate <=> 3-(Imidazol-4-yl)-2-oxopropyl phosphate + H2O (R03457, EC 4.2.1.19). Catalysed by imidazoleglycerol-phosphate dehydratase: BBK82_23240.
7) 3-(Imidazol-4-yl)-2-oxopropyl phosphate => L-Histidinol phosphate. L-Histidinol phosphate + 2-Oxoglutarate <=> 3-(Imidazol-4-yl)-2-oxopropyl phosphate + L-Glutamate (R03243, EC 2.6.1.9). Catalysed by histidinol-phosphate aminotransferase: BBK82_08880, BBK82_13530, BBK82_23235.
8) L-Histidinol phosphate => L-Histidinol. L-Histidinol phosphate + H2O <=> L-Histidinol + Orthophosphate (R03013, EC 3.1.3.15). Catalysed by histidinol-phosphatase: BBK82_18980.
9) L-Histidinol => L-Histidinal. L-Histidinol + NAD+ <=> L-Histidinal + NADH + H+ (R03012, EC 1.1.1.23). Catalysed by histidinol dehydrogenase: BBK82_23230.
10) L-Histidinal => L-Histidine. L-Histidinal + H2O + NAD+ <=> L-Histidine + NADH + H+ (R01163, EC 1.1.1.23). Catalysed by histidinol dehydrogenase: BBK82_23230.

## Shikimate pathway, phosphoenolpyruvate + erythrose-4P => chorismate (module M00022, partly present)
1) Phosphoenolpyruvate + D-Erythrose 4-phosphate => 2-Dehydro-3-deoxy-D-arabino-heptonate 7-phosphate. Phosphoenolpyruvate + D-Erythrose 4-phosphate + H2O <=> 2-Dehydro-3-deoxy-D-arabino-heptonate 7-phosphate + Orthophosphate (R01826, EC 2.5.1.54). Catalysed by 3-deoxy-7-phosphoheptulonate synthase: BBK82_02130, BBK82_41600, BBK82_47080.
2) 2-Dehydro-3-deoxy-D-arabino-heptonate 7-phosphate => 3-Dehydroquinate. 2-Dehydro-3-deoxy-D-arabino-heptonate 7-phosphate <=> 3-Dehydroquinate + Orthophosphate (R03083, EC 4.2.3.4). Catalysed by 3-dehydroquinate synthase: BBK82_45965.
3) 3-Dehydroquinate => 3-Dehydroshikimate. 3-Dehydroquinate <=> 3-Dehydroshikimate + H2O (R03084, EC 4.2.1.10). Catalysed by 3-dehydroquinate dehydratase II: BBK82_45960.
4) 3-Dehydroshikimate => Shikimate. Reaction R02413. No gene is listed for this step.
5) Shikimate => Shikimate 3-phosphate. ATP + Shikimate <=> ADP + Shikimate 3-phosphate (R02412, EC 2.7.1.71). Catalysed by shikimate kinase: BBK82_45970.
6) Shikimate 3-phosphate => 5-O-(1-Carboxyvinyl)-3-phosphoshikimate. Phosphoenolpyruvate + Shikimate 3-phosphate <=> Orthophosphate + 5-O-(1-Carboxyvinyl)-3-phosphoshikimate (R03460, EC 2.5.1.19). Catalysed by 3-phosphoshikimate 1-carboxyvinyltransferase: BBK82_19445.
7) 5-O-(1-Carboxyvinyl)-3-phosphoshikimate => Chorismate. 5-O-(1-Carboxyvinyl)-3-phosphoshikimate <=> Chorismate + Orthophosphate (R01714, EC 4.2.3.5). Catalysed by chorismate synthase: BBK82_45975.

## Tryptophan biosynthesis, chorismate => tryptophan (module M00023, partly present)
1) Chorismate => Anthranilate. Chorismate + Ammonia <=> Anthranilate + Pyruvate + H2O (R00985, EC 4.1.3.27). Catalysed by anthranilate synthase component I: BBK82_23335. Alternatively: Chorismate + L-Glutamine <=> Anthranilate + Pyruvate + L-Glutamate (R00986, EC 4.1.3.27). Catalysed by anthranilate synthase component I: BBK82_23335.
2) Anthranilate => N-(5-Phospho-D-ribosyl)anthranilate. N-(5-Phospho-D-ribosyl)anthranilate + Diphosphate <=> Anthranilate + 5-Phospho-alpha-D-ribose 1-diphosphate (R01073, EC 2.4.2.18). Catalysed by anthranilate phosphoribosyltransferase: BBK82_02280.
3) N-(5-Phospho-D-ribosyl)anthranilate <=> 1-(2-Carboxyphenylamino)-1-deoxy-D-ribulose 5-phosphate (R03509, EC 5.3.1.24). Catalysed by phosphoribosylanthranilate isomerase: BBK82_00170; phosphoribosyl isomerase A: BBK82_23295.
4) 1-(2-Carboxyphenylamino)-1-deoxy-D-ribulose 5-phosphate => Indoleglycerol phosphate. 1-(2-Carboxyphenylamino)-1-deoxy-D-ribulose 5-phosphate <=> Indoleglycerol phosphate + CO2 + H2O (R03508, EC 4.1.1.48). Catalysed by indole-3-glycerol phosphate synthase: BBK82_23345.
5) Indoleglycerol phosphate => L-Tryptophan. L-Serine + Indoleglycerol phosphate <=> L-Tryptophan + D-Glyceraldehyde 3-phosphate + H2O (R02722, EC 4.2.1.20). Catalysed by tryptophan synthase alpha chain: BBK82_23355; tryptophan synthase beta chain: BBK82_23350, BBK82_41990; tryptophan synthase beta chain: BBK82_26270.

## Phenylalanine biosynthesis, chorismate => phenylpyruvate => phenylalanine (module M00024, partly present)
1) Chorismate <=> Prephenate (R01715, EC 5.4.99.5). Catalysed by chorismate mutase: BBK82_00050, BBK82_18115; chorismate mutase: BBK82_00610.
2) Prephenate => Phenylpyruvate. Prephenate <=> Phenylpyruvate + H2O + CO2 (R01373, EC 4.2.1.51). Catalysed by prephenate dehydratase: BBK82_13885.
3) Phenylpyruvate => L-Phenylalanine. L-Phenylalanine + 2-Oxoglutarate <=> Phenylpyruvate + L-Glutamate (R00694, EC 2.6.1.1, 2.6.1.9). Catalysed by aspartate aminotransferase: BBK82_32770; histidinol-phosphate aminotransferase: BBK82_08880, BBK82_13530, BBK82_23235.

## Tyrosine biosynthesis, chorismate => HPP => tyrosine (module M00025, partly present)
1) Chorismate => Prephenate. Reaction R01715 (BBK82_00050, BBK82_18115, BBK82_00610), as in step 1 of module M00024.
2) Prephenate => 3-(4-Hydroxyphenyl)pyruvate. Prephenate + NAD+ <=> 3-(4-Hydroxyphenyl)pyruvate + CO2 + NADH + H+ (R01728, EC 1.3.1.12). Catalysed by prephenate dehydrogenase: BBK82_13395.
3) 3-(4-Hydroxyphenyl)pyruvate => L-Tyrosine. L-Tyrosine + 2-Oxoglutarate <=> 3-(4-Hydroxyphenyl)pyruvate + L-Glutamate (R00734, EC 2.6.1.1, 2.6.1.9). Catalysed by aspartate aminotransferase: BBK82_32770; histidinol-phosphate aminotransferase: BBK82_08880, BBK82_13530, BBK82_23235.

## Formaldehyde assimilation, ribulose monophosphate pathway (module M00345, partly present)
1) D-Ribulose 5-phosphate + Formaldehyde <=> D-arabino-Hex-3-ulose 6-phosphate. Reaction R05338. No gene is listed for this step.
2) D-arabino-Hex-3-ulose 6-phosphate <=> D-Fructose 6-phosphate. Reaction R05339. No gene is listed for this step.
3) D-Fructose 6-phosphate <=> D-Fructose 1,6-bisphosphate. ATP + D-Fructose 6-phosphate <=> ADP + D-Fructose 1,6-bisphosphate (R00756, EC 2.7.1.11). Catalysed by ATP-dependent phosphofructokinase / diphosphate-dependent phosphofructokinase: BBK82_02140.
4) D-Fructose 1,6-bisphosphate <=> D-Glyceraldehyde 3-phosphate. D-Fructose 1,6-bisphosphate <=> Glycerone phosphate + D-Glyceraldehyde 3-phosphate (R01068, EC 4.1.2.13). Catalysed by fructose-bisphosphate aldolase, class II: BBK82_15660, BBK82_43100.

## Further reactions
  N-Acetyl-L-citrulline => L-Citrulline. N-Acetyl-L-citrulline + H2O <=> Acetate + L-Citrulline (R09107, EC 3.5.1.16). Catalysed by acetylornithine deacetylase: BBK82_30250, BBK82_32750.
  L-Threonine => 2-Oxobutanoate. L-Threonine <=> 2-Oxobutanoate + Ammonia (R00996, EC 4.3.1.19). Catalysed by threonine dehydratase: BBK82_12015, BBK82_21275, BBK82_33405, BBK82_46820.
  L-Methionine => S-Adenosyl-L-methionine. Orthophosphate + Diphosphate + S-Adenosyl-L-methionine <=> ATP + L-Methionine + H2O (R00177, EC 2.5.1.6). Catalysed by S-adenosylmethionine synthetase: BBK82_45850.
  S-Adenosyl-L-homocysteine => S-Ribosyl-L-homocysteine. S-Adenosyl-L-homocysteine + H2O <=> S-Ribosyl-L-homocysteine + Adenine (R00194, EC 3.2.2.9). Catalysed by adenosylhomocysteine nucleosidase: BBK82_00575, BBK82_00585, BBK82_08570, BBK82_29215.
  O-Phospho-L-homoserine => L-Threonine. O-Phospho-L-homoserine + H2O <=> L-Threonine + Orthophosphate (R01466, EC 4.2.3.1). Catalysed by threonine synthase: BBK82_04325, BBK82_08800, BBK82_20555.
  (R)-2-Methylmalate => 2-Methylmaleate. (R)-2-Methylmalate <=> 2-Methylmaleate + H2O (R03896, EC 4.2.1.35). Catalysed by 3-isopropylmalate/(R)-2-methylmalate dehydratase small subunit: BBK82_21530.
  2-Methylmaleate => D-erythro-3-Methylmalate. 2-Methylmaleate + H2O <=> D-erythro-3-Methylmalate (R03898, EC 4.2.1.35). Catalysed by 3-isopropylmalate/(R)-2-methylmalate dehydratase small subunit: BBK82_21530.
  D-erythro-3-Methylmalate => 2-Oxobutanoate. 2-Oxobutanoate + CO2 + NADH + H+ <=> D-erythro-3-Methylmalate + NAD+ (R00994, EC 1.1.1.85). Catalysed by 3-isopropylmalate dehydrogenase: BBK82_21460.
  L-Arogenate => L-Phenylalanine. L-Arogenate <=> L-Phenylalanine + H2O + CO2 (R00691, EC 4.2.1.51). Catalysed by prephenate dehydratase: BBK82_13885.
  O-Acetyl-L-serine + Hydrogen sulfide => L-Cysteine. O-Acetyl-L-serine + Hydrogen sulfide <=> L-Cysteine + Acetate (R00897, EC 2.5.1.47). Catalysed by cysteine synthase: BBK82_16960, BBK82_30485, BBK82_39885.
  D-Ribose 5-phosphate => 5-Phospho-alpha-D-ribose 1-diphosphate. ATP + D-Ribose 5-phosphate <=> AMP + 5-Phospho-alpha-D-ribose 1-diphosphate (R01049, EC 2.7.6.1). Catalysed by ribose-phosphate pyrophosphokinase: BBK82_10420, BBK82_18390.
  Pyruvate => Oxaloacetate. ATP + Pyruvate + HCO3- <=> ADP + Orthophosphate + Oxaloacetate (R00344, EC 6.4.1.1). Catalysed by pyruvate carboxylase: BBK82_21675.
  3-Methyl-2-oxobutanoic acid => alpha-Isopropylmalate. alpha-Isopropylmalate + CoA <=> Acetyl-CoA + 3-Methyl-2-oxobutanoic acid + H2O (R01213, EC 2.3.3.13). Catalysed by 2-isopropylmalate synthase: BBK82_13255, BBK82_21485.
  alpha-Isopropylmalate => (2R,3S)-3-Isopropylmalate. (2R,3S)-3-Isopropylmalate <=> alpha-Isopropylmalate (R10170, EC 4.2.1.33). Catalysed by 3-isopropylmalate/(R)-2-methylmalate dehydratase small subunit: BBK82_21530.
  (2R,3S)-3-Isopropylmalate => 4-Methyl-2-oxopentanoate. (2R,3S)-3-Isopropylmalate + NAD+ <=> 4-Methyl-2-oxopentanoate + CO2 + NADH + H+ (R10052, EC 1.1.1.85). Catalysed by 3-isopropylmalate dehydrogenase: BBK82_21460.
  L-Aspartate <=> Oxaloacetate. L-Aspartate + 2-Oxoglutarate <=> Oxaloacetate + L-Glutamate (R00355, EC 2.6.1.1). Catalysed by aspartate aminotransferase: BBK82_32770.
  L-Aspartate => L-Asparagine. ATP + L-Aspartate + L-Glutamine + H2O <=> AMP + Diphosphate + L-Asparagine + L-Glutamate (R00578, EC 6.3.5.4). Catalysed by asparagine synthase (glutamine-hydrolysing): BBK82_02300, BBK82_06895, BBK82_11290, BBK82_31760, BBK82_42635.
  L-Glutamate => L-Glutamine. ATP + L-Glutamate + Ammonia <=> ADP + Orthophosphate + L-Glutamine (R00253, EC 6.3.1.2). Catalysed by glutamine synthetase: BBK82_08525, BBK82_08660, BBK82_22855, BBK82_27010, BBK82_46185.
  L-Glutamine => L-Glutamate. 2 L-Glutamate + NADP+ <=> L-Glutamine + 2-Oxoglutarate + NADPH + H+ (R00114, EC 1.4.1.13). Catalysed by glutamate synthase (NADPH) small chain: gltD (BBK82_23400).
  L-Threonine <=> Glycine. L-Threonine <=> Glycine + Acetaldehyde (R00751, EC 4.1.2.48). Catalysed by threonine aldolase: BBK82_40835.
  Glycine <=> L-Serine. 5,10-Methylenetetrahydrofolate + Glycine + H2O <=> Tetrahydrofolate + L-Serine (R00945, EC 2.1.2.1). Catalysed by glycine hydroxymethyltransferase: glyA (BBK82_15475), BBK82_23645.
  L-Serine => Pyruvate. L-Serine <=> Pyruvate + Ammonia (R00220, EC 4.3.1.17, 4.3.1.19). Catalysed by L-serine dehydratase: BBK82_19735; threonine dehydratase: BBK82_12015, BBK82_21275, BBK82_33405, BBK82_46820.
  (S)-1-Pyrroline-5-carboxylate => L-Proline. L-Proline + NAD+ <=> (S)-1-Pyrroline-5-carboxylate + NADH + H+ (R01248, EC 1.5.1.2). Catalysed by pyrroline-5-carboxylate reductase: BBK82_16780.
  O-Phospho-L-serine => L-Cysteine. O-Phospho-L-serine + Hydrogen sulfide <=> L-Cysteine + Orthophosphate (R07274, EC 2.5.1.47). Catalysed by cysteine synthase: BBK82_16960, BBK82_30485, BBK82_39885.
  L-Histidinol => L-Histidine. L-Histidinol + 2 NAD+ + H2O <=> L-Histidine + 2 NADH + 2 H+ (R01158, EC 1.1.1.23). Catalysed by histidinol dehydrogenase: BBK82_23230.
  L-Leucine <=> 4-Methyl-2-oxopentanoate. L-Leucine + 2-Oxoglutarate <=> 4-Methyl-2-oxopentanoate + L-Glutamate (R01090, EC 2.6.1.42). Catalysed by branched-chain amino acid aminotransferase: BBK82_02360.

## Modules complete in this genome
  Valine/isoleucine biosynthesis, pyruvate => valine / 2-oxobutanoate => isoleucine (M00019)
  Serine biosynthesis, glycerate-3P => serine (M00020)
  Ornithine biosynthesis, glutamate => ornithine (M00028)
  Cysteine biosynthesis, homocysteine + serine => cysteine (M00338)
  Citrate cycle, first carbon oxidation, oxaloacetate => 2-oxoglutarate (M00010)
  Glycolysis, core module involving three-carbon compounds (M00002)
  PRPP biosynthesis, ribose-5P => PRPP (M00005)
  Pentose phosphate pathway, non-oxidative phase, fructose-6P => ribose-5P (M00007)
  Proline biosynthesis, glutamate => proline (M00015)
  Lysine biosynthesis, succinyl-DAP pathway, aspartate => lysine (M00016)
  Methionine biosynthesis, aspartate => homoserine => methionine (M00017)
  Threonine biosynthesis, aspartate => homoserine => threonine (M00018)
  Isoleucine biosynthesis, threonine => 2-oxobutanoate => isoleucine (M00570)
  Arginine biosynthesis, ornithine => arginine (M00844)
